protein NEDDylation in an organism or community that the file does not name
Subsystem of iHsaEC21_CLEAN_with_HMPV_VBOF (MSBIDynamics/HMPV-Host-VBOF), a genome-scale metabolic model of an organism or community that the file does not name. It holds 3 reactions and 6 genes.
The model file names no subsystems; reactions are grouped by the subsystem or pathway that their identifiers have in BiGG, VMH, KEGG or MetaCyc, so a group may be only a fragment of its pathway.

- an [E1 NEDD8-activating enzyme]-S-[NEDD8 protein]-yl-L-cysteine + an [E2 NEDD8-conjugating enzyme]-L-cysteine <=> an [E1 NEDD8-activating enzyme]-L-cysteine + an [E2 NEDD8-conjugating enzyme]-S-[NEDD8-protein]-yl-L-cysteine in the CCO-CYTOSOL. RXN-18741 (EC 2.3.2.-), encoded by UBE2M [HS05432].
- a [NEDD8] C-terminal glycine + an [E1 NEDD8-activating enzyme]-L-cysteine + ATP <=> an [E1 NEDD8-activating enzyme]-S-[NEDD8 protein]-yl-L-cysteine + AMP + Diphosphate in the CCO-CYTOSOL. RXN-18742 (EC 6.2.1.-), encoded by NAE1 [HS08411] and UBA3 [HS07200].
- a [cullin]-L-lysine + an [E2 NEDD8-conjugating enzyme]-S-[NEDD8-protein]-yl-L-cysteine <=> a [cullin]-N6-[NEDD8-protein]-yl-L-lysine + an [E2 NEDD8-conjugating enzyme]-L-cysteine + H+ in the CCO-CYTOSOL. RXN-18740 (EC 2.3.2.32), encoded by DCUN1D1 [HS12099] and CUL1 [HS00681] and RBX1 [HS02070].